EMBL GEMs Turicibacter sanguinis 2789STDY5834851: 4 hydroxyphenylacetate catabolism
Organism: Turicibacter sanguinis 2789STDY5834851
6 reactions and 2 genes.
The model file names no subsystems; reactions are grouped by the subsystem or pathway that their identifiers have in BiGG, VMH, KEGG or MetaCyc, so a group may be only a fragment of its pathway.

- H2O + 2-Hydroxyhepta-2-4-dienedioate => 4-Hydroxy-2-ketopimelate in the cytosol. 2hh24dd hydratase, encoded by WP_055275484.1.
- 4-Hydroxy-2-ketopimelate => Pyruvate + Succinic semialdehyde in the cytosol. 4h2kpi Lyase (EC 4.1.2.52), encoded by WP_055275486.1.
- FADH2 + O2 + 4-Hydroxyphenylacetate => FAD + H2O + 3-4-Dihydroxyphenylacetate in the cytosol. 4 hydroxyphenylacetate 3 monooxygenase FADH2 (EC 1.14.14.9), no gene assigned.
- O2 + 3-4-Dihydroxyphenylacetate => H+ + 2-Hydroxy-5-carboxymethylmuconate-Semialdehyde in the cytosol. 3 4 dihydroxyphenylacetate 2 3 dioxygenase (EC 1.13.11.15), no gene assigned.
- H2O + NAD+ + 2-Hydroxy-5-carboxymethylmuconate-Semialdehyde => 2 H+ + NADH + 5-Carboxymethyl-2-hydroxymuconate in the cytosol. 4 carboxy 2 hydroxymuconate 6 semialdehyde dehydrogenase (EC 1.2.1.60), no gene assigned.
- 5-Carboxymethyl-2-hydroxymuconate => 5-Carboxy-2-oxohept-3-enedioate in the cytosol. 5 carboxymethyl 2 hydroxymuconate delta isomerase (EC 5.3.3.10), no gene assigned.